One subsystem of 1261070.4 (emmamglass/Gardnerella_Pangenome), a genome-scale metabolic model of Gardnerella vaginalis JCP8481B: 3 reactions and 6 genes.
The model file names no subsystems; reactions are grouped by the subsystem or pathway that their identifiers have in BiGG, VMH, KEGG or MetaCyc, so a group may be only a fragment of its pathway.
Identifiers like sale:EPH95_01990 are KEGG genes, often of other species, which seem to stand in for this genome's matching genes.

reaction | equation | compartment | EC | gene rule | PMID
Acetyl-L,L-diaminopimelate aminotransferase | 2-Oxoglutarate + N-acetyl-LL-2,6-diaminopimelate <-> L-2-Acetamido-6-oxopimelate + L-Glutamate | cytosol | 2.6.1.- | sale:EPH95_01990 | -
Udp-N-Acetylmuramoyl-L-Alanyl-D-Glutamate:(L)-Meso-2,6-Diaminoheptanedioate Gamma-Ligase (Adp-Forming) | meso-2,6-Diaminopimelate + UDP-N-acetylmuramoyl-L-alanyl-D-glutamate + ATP -> UDP-N-acetylmuramoyl-L-alanyl-D-gamma-glutamyl-meso-2-6-diaminopimelate + ADP + Phosphate + H+ | cytosol | 6.3.2.13 | pacd:EGX94_09825 or blo:BL1356 or msub:BK009_00445 | -
UDP-N-acetylmuramoyl-L-alanyl-D-glutamyl-meso-2,6-diaminopimeloyl-D-alanyl-D-alanine synthetase | Ala-Ala + UDP-N-acetylmuramoyl-L-alanyl-D-gamma-glutamyl-meso-2-6-diaminopimelate + ATP <-> UDP-N-acetylmuramoyl-L-alanyl-D-glutamyl-6-carboxy-L-lysyl-D-alanyl- D-alanine + ADP + Phosphate + H+ | cytosol | 6.3.2.10, 6.3.2.15 | slac:SKTS_14590 or gva:HMPREF0424_1105 | -

Subsystem: Lysine biosynthesis